A KEGG organism pathway
Organism: Bifidobacterium bifidum BGN4 (Prokaryotes > Bacteria > Actinomycetota > Bifidobacterium)
The steps and any description are KEGG's general ones. This genome's genes are matched to them by orthology.

Genes
pcrA (BBB_0406): ATP-dependent DNA helicase [K03657; EC 5.6.2.4]
uvrD (BBB_0448): putative DNA helicase II-like protein [K03657; EC 5.6.2.4]
ligA (BBB_0668): DNA ligase, NAD-dependent protein [K01972; EC 6.5.1.2]
mfd (BBB_0701): transcription-repair coupling factor [K03723; EC 5.6.2.4]
uvrB (BBB_0740): excinuclease ABC, B subunit [K03702]
pcrA (BBB_0796): ATP-dependent DNA helicase [K03657; EC 5.6.2.4]
uvrA (BBB_0885): putative excinuclease ABC subunit A [K03701]
uvrC (BBB_0967): excinuclease ABC, C subunit [K03703]
uvrA (BBB_0968): excinuclease ABC, A subunit [K03701]

The pathway described above: Nucleotide excision repair - Bifidobacterium bifidum BGN4
KEGG pathway bbf03420
Class: Genetic Information Processing > Replication and repair

Nucleotide excision repair (NER) is a mechanism to recognize and repair bulky DNA damage caused by compounds, environmental carcinogens, and exposure to UV-light. In humans hereditary defects in the NER pathway are linked to at least three diseases: xeroderma pigmentosum (XP), Cockayne syndrome (CS), and trichothiodystrophy (TTD). The repair of damaged DNA involves at least 30 polypeptides within two different sub-pathways of NER known as transcription-coupled repair (TCR-NER) and global genome repair (GGR-NER). TCR refers to the expedited repair of lesions located in the actively transcribed strand of genes by RNA polymerase II (RNAP II). In GGR-NER the first step of damage recognition involves XPC-hHR23B complex together with XPE complex (in prokaryotes, uvrAB complex). The following steps of GGR-NER and TCR-NER are similar.

Related pathways
RNA polymerase
